Chloroalkane and chloroalkene degradation in Legionella pneumophila subsp. pneumophila
Subsystem of 91891.57 (emmamglass/PATHGENN), a genome-scale metabolic model of Legionella pneumophila subsp. pneumophila. It holds 8 reactions and 12 genes.
The model file names no subsystems; reactions are grouped by the subsystem or pathway that their identifiers have in BiGG, VMH, KEGG or MetaCyc, so a group may be only a fragment of its pathway.
Gene identifiers with a prefix, such as rva:Rvan_3556, appear to be sequence matches in KEGG and can belong to other species.

reaction | equation | compartment | EC | gene rule | PMID
Reduced Ferredoxin:Acetylene Oxidoreductase (Atp-Hydrolysing) | Ethyne + H2O + ATP + H+ + Reducedferredoxin <=> Ethylene + ADP + Phosphate + Oxidizedferredoxin | cytosol | 1.18.6.1 | rva:Rvan_3556 or cbol:CGC65_01890 | -
cis-1,3-Dichloropropene chlorohydrolase | cis-1,3-Dichloropropene + H2O <=> H+ + Cl- + cis-3-Chloro-2-propene-1-ol | cytosol | 3.8.1.5 | dia:Dtpsy_1592 or ome:OLMES_3894 | -
1,2-Dichloroethane halidohydrolase | Dutch liquid + H2O <=> 2-Chloroethanol + H+ + Cl- | cytosol | 3.8.1.5 | dia:Dtpsy_1592 or ome:OLMES_3894 | -
trans-1,3-Dichloropropene chlorohydrolase | trans-1,3-Dichloropropene + H2O <=> trans-3-Chloro-2-propene-1-ol + H+ + Cl- | cytosol | 3.8.1.5 | dia:Dtpsy_1592 or ome:OLMES_3894 | -
2-Chloroethanol:Cytochrome C Oxidoreductase | Pyrroloquinoline-quinone + 2-Chloroethanol => 2-Chloroethanal + PQQH2 | cytosol | 1.1.2.8 | bid:Bind_1201 | -
Chloroacetaldehyde:NAD+ oxidoreductase | 2-Chloroethanal + H2O + NAD <=> Chloroacetic acid + NADH + 2 H+ | cytosol | 1.2.1.-, 1.2.1.3 | bxe:Bxe_A0172 or lph:LPV_1464 | -
cis-3-Chloro-2-propene-1-ol:NAD+ oxidoreductase | cis-3-Chloro-2-propene-1-ol + NAD <=> cis-3-Chloroallyl aldehyde + NADH + H+ | cytosol | 1.1.1.1 | hya:HY04AAS1_1631 or ret:RHE_CH02884 or rpc:RPC_2107 or reh:H16_B1699 or lph:LPV_2819 | -
rxn06890 | H2O + cis-3-Chloroallyl aldehyde => cis-3-Chloroacrylic acid + 3 H+ | cytosol | 1.2.1.3 | bxe:Bxe_A0172 or lph:LPV_1464 | -